Path2Models BMID000000141760: Peptidoglycan biosynthesis
Organism: Escherichia coli (strain ATCC 8739 / DSM 1576 / Crooks)
14 reactions and 24 genes.
The model assigns no subsystems; reactions are grouped by the KEGG pathway of their KEGG reaction, so a group may be only a fragment of its pathway. Arrows are two-way because the pipeline did not curate directions.

1. UDP-N-acetylmuramoyl-L-alanyl-D-glutamyl-meso-2,6-diaminoheptanedioate:D-alanyl-D-alanine ligase(ADP-forming) (MNXR5251_i), EC 6.3.2.10, 6.3.2.15
   H(+) + UDP-N-acetylmuramoyl-L-alanyl-D-glutamyl-6-carboxy-L-lysyl-D-alanyl-D-alanine + ADP + phosphate <=> UDP-N-acetylmuramoyl-L-alanyl-D-gamma-glutamyl-meso-2,6-diaminoheptanedioate(4-) + ATP + D-alanyl-D-alanine  (intracellular)
   Genes: EcolC_3571 or MetaCyc_GI3G_3653_MONOMER

2. D-alanine:D-alanine ligase (ADP-forming) (MNXR614_i), EC 6.3.2.4
   H(+) + D-alanyl-D-alanine + ADP + phosphate <=> 2 D-alanine zwitterion + ATP  (intracellular)
   Genes: EcolC_3251 or EcolC_3565 or MetaCyc_GI3G_3323_MONOMER or MetaCyc_GI3G_3647_MONOMER

3. UDP-N-acetylmuramoyl-L-alanyl-D-glutamyl-L-lysine:alanyl-D-alanine ligase (ADP-forming) (MNXR56012_i), EC 6.3.2.10
   H(+) + ADP + UDP-N-acetyl-alpha-D-muramoyl-L-alanyl-gamma-D-glutamyl-L-lysyl-D-alanyl-D-alanine + phosphate <=> ATP + D-alanyl-D-alanine + UDP-N-acetylmuramoyl-L-alanyl-D-gamma-glutamyl-L-lysine(3-)  (intracellular)
   Genes: EcolC_3571

4. UDP-N-acetylmuramoyl-L-alanyl-D-glutamate:(L)-meso-2,6-diaminoheptanedioate gamma-ligase (ADP-forming) (MNXR5186_i), EC 6.3.2.13
   H(+) + UDP-N-acetylmuramoyl-L-alanyl-D-gamma-glutamyl-meso-2,6-diaminoheptanedioate(4-) + ADP + phosphate <=> ATP + meso-2,6-diaminopimelic acid dizwitterion + UDP-N-acetylmuramoyl-L-alanyl-D-glutamate(4-)  (intracellular)
   Genes: EcolC_3572 or MetaCyc_GI3G_3654_MONOMER

5. UDP-N-acetylmuramoyl-L-alanine:D-glutamate ligase(ADP-forming) (MNXR5205_i), EC 6.3.2.9
   H(+) + ADP + phosphate + UDP-N-acetylmuramoyl-L-alanyl-D-glutamate(4-) <=> UDP-N-acetylmuramoyl-L-alaninate(3-) + ATP + D-glutamate  (intracellular)
   Genes: EcolC_3569 or MetaCyc_GI3G_3651_MONOMER

6. UDP-N-acetylmuramate:L-alanine ligase (ADP-forming) (MNXR55986_i), EC 6.3.2.8
   H(+) + UDP-N-acetylmuramoyl-L-alaninate(3-) + ADP + phosphate <=> ATP + L-alanine zwitterion + UDP-N-acetyl-alpha-D-muramate  (intracellular)
   Genes: EcolC_3566 or MetaCyc_GI3G_3648_MONOMER

7. UDP-N-acetylmuramate:NADP+ oxidoreductase (MNXR56251_i), EC 1.1.1.158
   H(+) + NADH(2-) + UDP-N-acetyl-3-O-(1-carboxylatovinyl)-alpha-D-glucosamine <=> UDP-N-acetyl-alpha-D-muramate + NAD(+)  (intracellular)
   Genes: EcolC_4048

8. UDP-N-acetylmuramate:NADP+ oxidoreductase (MNXR55988_i), EC 1.1.1.158
   H(+) + UDP-N-acetyl-3-O-(1-carboxylatovinyl)-alpha-D-glucosamine + NADPH <=> NADP(+) + UDP-N-acetyl-alpha-D-muramate  (intracellular)
   Genes: EcolC_4048 or MetaCyc_GI3G_4145_MONOMER

9. undecaprenyl-diphosphate phosphohydrolase (MNXR56541_i), EC 3.6.1.27
   H2O + Undecaprenyl diphosphate <=> H(+) + ditrans,octacis-undecaprenyl phosphate + phosphate  (intracellular)
   Genes: EcolC_0642 or EcolC_2801 or MetaCyc_GI3G_655_MONOMER or MetaCyc_GI3G_2857_MONOMER

10. UDPMurAc(oyl-L-Ala-D-gamma-Glu-L-Lys-D-Ala-D-Ala):undecaprenyl-phosphate phospho-N-acetylmuramoyl-pentapeptide-transferase (MNXR59903_i), EC 2.7.8.13
   undecaprenyldiphosphonato-N-acetylmuramoyl-L-alanyl-D-gamma-glutamyl-L-lysyl-D-alanyl-D-alanine + UMP(2-) <=> UDP-N-acetyl-alpha-D-muramoyl-L-alanyl-gamma-D-glutamyl-L-lysyl-D-alanyl-D-alanine + ditrans,octacis-undecaprenyl phosphate  (intracellular)
   Genes: EcolC_3570

11. UDP-N-acetylmuramoyl-L-alanyl-gamma-D-glutamyl-meso-2,6-diaminopimeloyl-D-alanyl-D-alanine:undecaprenyl-phosphate phospho-N-acetylmuramoyl-pentapeptide-transferase (MNXR36199_i), EC 2.7.8.13
   UDP-N-acetylmuramoyl-L-alanyl-D-glutamyl-6-carboxy-L-lysyl-D-alanyl-D-alanine + ditrans,octacis-undecaprenyl phosphate <=> N-acetylmuramoyl-L-alanyl-D-glutamyl-meso-2,6-diaminopimelyl-D-alanyl-D-alanine-diphosphoundecaprenol + UMP(2-)  (intracellular)
   Genes: EcolC_3570 or MetaCyc_GI3G_3652_MONOMER

12. UDP-N-acetyl-D-glucosamine:undecaprenyl-diphospho-N-acetylmuramoyl-L-alanyl-gamma-D-glutamyl-meso-2,6-diaminopimeloyl-D-alanyl-D-alanine 4-beta-N-acetylglucosaminlytransferase (MNXR55985_i), EC 2.4.1.227
   H(+) + N-acetylmuramoyl-L-alanyl-D-glutamyl-meso-2,6-diaminopimelyl-D-alanyl-D-alanine-diphosphoundecaprenyl-N-acetylglucosamine + UDP <=> N-acetylmuramoyl-L-alanyl-D-glutamyl-meso-2,6-diaminopimelyl-D-alanyl-D-alanine-diphosphoundecaprenol + UDP-N-acetyl-alpha-D-glucosamine(2-)  (intracellular)
   Genes: EcolC_3567 or MetaCyc_GI3G_3649_MONOMER

13. Phosphoenolpyruvate:UDP-N-acetyl-D-glucosamine 1-carboxyvinyl-transferase (MNXR55980_i), EC 2.5.1.7
   UDP-N-acetyl-alpha-D-glucosamine(2-) + phosphoenolpyruvate <=> UDP-N-acetyl-3-O-(1-carboxylatovinyl)-alpha-D-glucosamine + phosphate  (intracellular)
   Genes: EcolC_0511 or MetaCyc_GI3G_520_MONOMER

14. UDP-N-acetyl-D-glucosamine:N-acetyl-alpha-D-muramyl(oyl-L-Ala-gamma-D-Glu-L-Lys-D-Ala-D-Ala)-diphosphoundecaprenol 4-beta-N-acetylglucosaminlytransferase (MNXR55984_i), EC 2.4.1.227
   H(+) + undecaprenyldiphosphonato-N-acetyl-(N-acetylglucosaminyl)muramoyl-L-alanyl-gamma-D-glutamyl-L-lysyl-D-alanyl-D-alanine + UDP <=> undecaprenyldiphosphonato-N-acetylmuramoyl-L-alanyl-D-gamma-glutamyl-L-lysyl-D-alanyl-D-alanine + UDP-N-acetyl-alpha-D-glucosamine(2-)  (intracellular)
   Genes: EcolC_3567 or MetaCyc_GI3G_3649_MONOMER